De Novo Triacylglycerol Biosynthesis TG(14:0/22:1(13Z)/16:1(9Z)) (SMP0151184)

Organism: Bos taurus
Category: Metabolite Pathway / Metabolic
Propagated by homology from SMP0016553

Summary
A triglyceride (TG, triacylglycerol, TAG, or triacylglyceride) is an ester derived from glycerol and three fatty acids. Triglycerides are the main constituents of body fat in humans and other animals, as well as vegetable fat. They are also present in the blood to enable the bidirectional transference of adipose fat and blood glucose from the liver, and are a major component of human skin oils. (Wikipedia) De novo biosynthesis of triglycerides is also known as the phosphatidic acid pathway, and it is mainly associated with the liver and adipose tissue. All membrane-localized enzymes are coloured dark green in the image. First, dihydroxyacetone phosphate (or glycerone phosphate) from glycolysis is used by the cytosolic enzyme glycerol-3-phosphate dehydrogenase [NAD(+)] to synthesize sn-glycerol 3-phosphate. Second, the mitochondrial outer membrane enzyme glycerol-3-phosphate acyltransferase esterifies an acyl-group to the sn-1 position of sn-glycerol 3-phosphate to form 1-acyl-sn-glycerol 3-phosphate (lysophosphatidic acid or LPA). The next three steps are localized to the endoplasmic reticulum membrane. The enzyme 1-acyl-sn-glycerol-3-phosphate acyltransferase converts LPA into phosphatidic acid (1,2-diacyl-sn-glycerol 3-phosphate) by esterifying an acyl-group to the sn-2 position of the glycerol backbone. Next, magnesium-dependent phosphatidate phosphatase catalyzes the conversion of phosphatidic acid into diacylglycerol. Last, the enzyme diacylglycerol O-acyltransferase synthesizes triacylglycerol from diacylglycerol and a fatty acyl-CoA.

Reactions among these elements
1. Dihydroxyacetone phosphate + NADH => Glycerol 3-phosphate + NAD; enzyme: Glycerol-3-phosphate dehydrogenase [NAD(+)], cytoplasmic (GPD1)
2. Tetradecanoyl-CoA  + Glycerol 3-phosphate => Coenzyme A + LysoPA(14:0/0:0); enzyme: Glycerol-3-phosphate acyltransferase (GNPAT), glycerol-3-phosphate acyltransferase
3. LysoPA(14:0/0:0) + Erucoyl-CoA => Coenzyme A + PA(14:0/22:1(13Z)); enzyme: 1-Acyl-sn-glycerol-3-phosphate acyltransferase (AGPAT1)
4. PA(14:0/22:1(13Z)) + Water => DG(14:0/22:1(13Z)/0:0) + Phosphate; enzyme: Phosphatidate phosphatase
5. DG(14:0/22:1(13Z)/0:0) + Palmitoleyl-CoA => TG(14:0/22:1(13Z)/16:1(9Z)) + Coenzyme A; enzyme: Diacylglycerol O-acyltransferase

Proteins
Glycerol-3-phosphate dehydrogenase [NAD(+)], cytoplasmic (GPD1, Q5EA88)

Metabolites
Coenzyme A; DG(14:0/22:1(13Z)/0:0); Dihydroxyacetone phosphate; Erucoyl-CoA; Glycerol 3-phosphate; Hydrogen Ion; LysoPA(14:0/0:0); NAD; NADH; PA(14:0/22:1(13Z)); Palmitoleyl-CoA; Phosphate; Tetradecanoyl-CoA ; TG(14:0/22:1(13Z)/16:1(9Z)); Water

References
PMID 16305752, PMID 16276094, PMID 11860120, PMID 19393038, PMID 11827942, PMID 12077321